A KEGG organism pathway
Organism: Neisseria flavescens (Prokaryotes > Bacteria > Betaproteobacteria > Neisseria) (part 1 of 2)
Genes are placed on KEGG's reference pathway by orthology. The organism may not use every step.

## Reaction sequence 1
1) L-Glutamate <=> L-Glutamyl-tRNA(Glu). tRNA(Glu) + L-Glutamate + ATP <=> L-Glutamyl-tRNA(Glu) + Diphosphate + AMP (R05578, EC 6.1.1.17). Catalysed by glutamyl-tRNA synthetase: FAH67_09300.
2) L-Glutamyl-tRNA(Glu) <=> (S)-4-Amino-5-oxopentanoate. L-Glutamyl-tRNA(Glu) + NADPH + H+ <=> (S)-4-Amino-5-oxopentanoate + tRNA(Glu) + NADP+ (R04109, EC 1.2.1.70). Catalysed by glutamyl-tRNA reductase: FAH67_06760.
3) (S)-4-Amino-5-oxopentanoate <=> 5-Aminolevulinate. 5-Aminolevulinate <=> (S)-4-Amino-5-oxopentanoate (R02272, EC 5.4.3.8). Catalysed by glutamate-1-semialdehyde 2,1-aminomutase: hemL (FAH67_07530).
4) 5-Aminolevulinate <=> Porphobilinogen. 2 5-Aminolevulinate <=> Porphobilinogen + 2 H2O (R00036, EC 4.2.1.24). Catalysed by porphobilinogen synthase: hemB (FAH67_04450).
5) Porphobilinogen <=> Hydroxymethylbilane. 4 Porphobilinogen + H2O <=> Hydroxymethylbilane + 4 Ammonia (R00084, EC 2.5.1.61). Catalysed by hydroxymethylbilane synthase: hemC (FAH67_06790).
6) Hydroxymethylbilane <=> Uroporphyrinogen III. Hydroxymethylbilane <=> Uroporphyrinogen III + H2O (R03165, EC 4.2.1.75). Catalysed by uroporphyrinogen III methyltransferase / synthase: FAH67_02970.
7) Uroporphyrinogen III <=> Coproporphyrinogen III. Uroporphyrinogen III <=> Coproporphyrinogen III + 4 CO2 (R03197, EC 4.1.1.37). Catalysed by uroporphyrinogen decarboxylase: FAH67_02960.
8) Coproporphyrinogen III <=> Protoporphyrinogen IX. Coproporphyrinogen III + Oxygen <=> Protoporphyrinogen IX + 2 CO2 + 2 H2O (R03220, EC 1.3.3.3). Catalysed by coproporphyrinogen III oxidase: hemF (FAH67_03510). Alternatively: Coproporphyrinogen III + 2 S-Adenosyl-L-methionine <=> Protoporphyrinogen IX + 2 CO2 + 2 L-Methionine + 2 5'-Deoxyadenosine (R06895, EC 1.3.98.3). Catalysed by oxygen-independent coproporphyrinogen III oxidase: hemN (FAH67_07070).
9) Protoporphyrinogen IX => Protoporphyrin. Protoporphyrinogen IX + 3 Acceptor <=> Protoporphyrin + 3 Reduced acceptor (R12605, EC 1.3.99.-). Catalysed by protoporphyrinogen IX oxidase: FAH67_11000.
10) Protoporphyrin <=> Heme. Protoporphyrin + Fe2+ <=> Heme + 2 H+ (R00310, EC 4.98.1.1). Catalysed by protoporphyrin/coproporphyrin ferrochelatase: FAH67_01955.

## Reaction sequence 2 (genes listed for only part of it)
1) 5-Phospho-alpha-D-ribose 1-diphosphate <=> 1-(5-Phospho-D-ribosyl)-ATP. 1-(5-Phospho-D-ribosyl)-ATP + Diphosphate <=> ATP + 5-Phospho-alpha-D-ribose 1-diphosphate (R01071, EC 2.4.2.17). Catalysed by ATP phosphoribosyltransferase: FAH67_00550; ATP phosphoribosyltransferase regulatory subunit: FAH67_03310.
2) 1-(5-Phospho-D-ribosyl)-ATP <=> Phosphoribosyl-AMP. 1-(5-Phospho-D-ribosyl)-ATP + H2O <=> Phosphoribosyl-AMP + Diphosphate (R04035, EC 3.6.1.31). Catalysed by phosphoribosyl-ATP pyrophosphohydrolase: FAH67_06940.
3) Phosphoribosyl-AMP <=> 5-(5-Phospho-D-ribosylaminoformimino)-1-(5-phosphoribosyl)-imidazole-4-carboxamide. Phosphoribosyl-AMP + H2O <=> 5-(5-Phospho-D-ribosylaminoformimino)-1-(5-phosphoribosyl)-imidazole-4-carboxamide (R04037, EC 3.5.4.19). Catalysed by phosphoribosyl-AMP cyclohydrolase: hisI (FAH67_06945).
4) 5-(5-Phospho-D-ribosylaminoformimino)-1-(5-phosphoribosyl)-imidazole-4-carboxamide <=> N-(5'-Phospho-D-1'-ribulosylformimino)-5-amino-1-(5''-phospho-D-ribosyl)-4-imidazolecarboxamide (R04640, EC 5.3.1.16). Catalysed by phosphoribosylformimino-5-aminoimidazole carboxamide ribotide isomerase: hisA (FAH67_06960).
5) N-(5'-Phospho-D-1'-ribulosylformimino)-5-amino-1-(5''-phospho-D-ribosyl)-4-imidazolecarboxamide <=> D-erythro-1-(Imidazol-4-yl)glycerol 3-phosphate. N-(5'-Phospho-D-1'-ribulosylformimino)-5-amino-1-(5''-phospho-D-ribosyl)-4-imidazolecarboxamide + L-Glutamine <=> D-erythro-1-(Imidazol-4-yl)glycerol 3-phosphate + 1-(5'-Phosphoribosyl)-5-amino-4-imidazolecarboxamide + L-Glutamate (R04558, EC 4.3.2.10). Catalysed by imidazole glycerol-phosphate synthase subunit HisF: hisF (FAH67_06950); imidazole glycerol-phosphate synthase subunit HisH: hisH (FAH67_06965).
6) D-erythro-1-(Imidazol-4-yl)glycerol 3-phosphate <=> 3-(Imidazol-4-yl)-2-oxopropyl phosphate. D-erythro-1-(Imidazol-4-yl)glycerol 3-phosphate <=> 3-(Imidazol-4-yl)-2-oxopropyl phosphate + H2O (R03457, EC 4.2.1.19). Catalysed by imidazoleglycerol-phosphate dehydratase: hisB (FAH67_06970).
7) 3-(Imidazol-4-yl)-2-oxopropyl phosphate <=> L-Histidinol phosphate. L-Histidinol phosphate + 2-Oxoglutarate <=> 3-(Imidazol-4-yl)-2-oxopropyl phosphate + L-Glutamate (R03243, EC 2.6.1.9). Catalysed by histidinol-phosphate aminotransferase: FAH67_06975.
8) L-Histidinol phosphate <=> L-Histidinol. Reaction R03013. No gene is listed for this step.
9) L-Histidinol <=> L-Histidinal. L-Histidinol + NAD+ <=> L-Histidinal + NADH + H+ (R03012, EC 1.1.1.23). Catalysed by histidinol dehydrogenase: hisD (FAH67_00560).
10) L-Histidinal <=> L-Histidine. L-Histidinal + H2O + NAD+ <=> L-Histidine + NADH + H+ (R01163, EC 1.1.1.23). Catalysed by histidinol dehydrogenase: hisD.

## Reaction sequence 3
1) Phosphoenolpyruvate + D-Erythrose 4-phosphate <=> 2-Dehydro-3-deoxy-D-arabino-heptonate 7-phosphate. Phosphoenolpyruvate + D-Erythrose 4-phosphate + H2O <=> 2-Dehydro-3-deoxy-D-arabino-heptonate 7-phosphate + Orthophosphate (R01826, EC 2.5.1.54). Catalysed by 3-deoxy-7-phosphoheptulonate synthase: aroG (FAH67_10655).
2) 2-Dehydro-3-deoxy-D-arabino-heptonate 7-phosphate <=> 3-Dehydroquinate. 2-Dehydro-3-deoxy-D-arabino-heptonate 7-phosphate <=> 3-Dehydroquinate + Orthophosphate (R03083, EC 4.2.3.4). Catalysed by 3-dehydroquinate synthase: aroB (FAH67_11305).
3) 3-Dehydroquinate <=> 3-Dehydroshikimate. 3-Dehydroquinate <=> 3-Dehydroshikimate + H2O (R03084, EC 4.2.1.10). Catalysed by 3-dehydroquinate dehydratase I: FAH67_03800.
4) 3-Dehydroshikimate <=> Shikimate. Shikimate + NADP+ <=> 3-Dehydroshikimate + NADPH + H+ (R02413, EC 1.1.1.25). Catalysed by shikimate dehydrogenase: aroE (FAH67_00410).
5) Shikimate <=> Shikimate 3-phosphate. ATP + Shikimate <=> ADP + Shikimate 3-phosphate (R02412, EC 2.7.1.71). Catalysed by shikimate kinase: FAH67_11300.
6) Shikimate 3-phosphate <=> 5-O-(1-Carboxyvinyl)-3-phosphoshikimate. Phosphoenolpyruvate + Shikimate 3-phosphate <=> Orthophosphate + 5-O-(1-Carboxyvinyl)-3-phosphoshikimate (R03460, EC 2.5.1.19). Catalysed by 3-phosphoshikimate 1-carboxyvinyltransferase: aroA (FAH67_03345).
7) 5-O-(1-Carboxyvinyl)-3-phosphoshikimate <=> Chorismate. 5-O-(1-Carboxyvinyl)-3-phosphoshikimate <=> Chorismate + Orthophosphate (R01714, EC 4.2.3.5). Catalysed by chorismate synthase: aroC (FAH67_07125).

## Reaction sequence 4
1) Chorismate <=> Anthranilate. Chorismate + Ammonia <=> Anthranilate + Pyruvate + H2O (R00985, EC 4.1.3.27). Catalysed by anthranilate synthase component I: FAH67_04880; anthranilate synthase component II: FAH67_04920. Alternatively: Chorismate + L-Glutamine <=> Anthranilate + Pyruvate + L-Glutamate (R00986, EC 4.1.3.27). Catalysed by anthranilate synthase component I: FAH67_04880; anthranilate synthase component II: FAH67_04920.
2) Anthranilate <=> N-(5-Phospho-D-ribosyl)anthranilate. N-(5-Phospho-D-ribosyl)anthranilate + Diphosphate <=> Anthranilate + 5-Phospho-alpha-D-ribose 1-diphosphate (R01073, EC 2.4.2.18). Catalysed by anthranilate phosphoribosyltransferase: trpD (FAH67_04925).
3) N-(5-Phospho-D-ribosyl)anthranilate <=> 1-(2-Carboxyphenylamino)-1-deoxy-D-ribulose 5-phosphate (R03509, EC 5.3.1.24). Catalysed by phosphoribosylanthranilate isomerase: FAH67_05830.
4) 1-(2-Carboxyphenylamino)-1-deoxy-D-ribulose 5-phosphate <=> Indoleglycerol phosphate. 1-(2-Carboxyphenylamino)-1-deoxy-D-ribulose 5-phosphate <=> Indoleglycerol phosphate + CO2 + H2O (R03508, EC 4.1.1.48). Catalysed by indole-3-glycerol phosphate synthase: trpC (FAH67_10320).
5) Indoleglycerol phosphate <=> L-Tryptophan. L-Serine + Indoleglycerol phosphate <=> L-Tryptophan + D-Glyceraldehyde 3-phosphate + H2O (R02722, EC 4.2.1.20). Catalysed by tryptophan synthase alpha chain: FAH67_02010; tryptophan synthase beta chain: trpB (FAH67_05815).

## Reaction sequence 5
1) L-Aspartate <=> 4-Phospho-L-aspartate. ATP + L-Aspartate <=> ADP + 4-Phospho-L-aspartate (R00480, EC 2.7.2.4). Catalysed by aspartate kinase: FAH67_01090.
2) 4-Phospho-L-aspartate <=> L-Aspartate 4-semialdehyde. L-Aspartate 4-semialdehyde + Orthophosphate + NADP+ <=> 4-Phospho-L-aspartate + NADPH + H+ (R02291, EC 1.2.1.11). Catalysed by aspartate-semialdehyde dehydrogenase: asd (FAH67_09530).
3) L-Aspartate 4-semialdehyde <=> L-Homoserine. L-Homoserine + NAD+ <=> L-Aspartate 4-semialdehyde + NADH + H+ (R01773, EC 1.1.1.3). Catalysed by homoserine dehydrogenase: FAH67_04005. Alternatively: L-Homoserine + NADP+ <=> L-Aspartate 4-semialdehyde + NADPH + H+ (R01775, EC 1.1.1.3). Catalysed by homoserine dehydrogenase: FAH67_04005.
4) L-Homoserine <=> O-Phospho-L-homoserine. ATP + L-Homoserine <=> ADP + O-Phospho-L-homoserine (R01771, EC 2.7.1.39). Catalysed by homoserine kinase type II: thrB (FAH67_00670).
5) O-Phospho-L-homoserine <=> L-Threonine. O-Phospho-L-homoserine + H2O <=> L-Threonine + Orthophosphate (R01466, EC 4.2.3.1). Catalysed by threonine synthase: FAH67_02990.

## Reaction sequence 6
1) 3-Methyl-2-oxobutanoic acid + Acetyl-CoA <=> alpha-Isopropylmalate. alpha-Isopropylmalate + CoA <=> Acetyl-CoA + 3-Methyl-2-oxobutanoic acid + H2O (R01213, EC 2.3.3.13). Catalysed by 2-isopropylmalate synthase: FAH67_03575.
2) alpha-Isopropylmalate <=> (2R,3S)-3-Isopropylmalate. alpha-Isopropylmalate <=> 2-Isopropylmaleate + H2O (R03968, EC 4.2.1.33). Catalysed by 3-isopropylmalate/(R)-2-methylmalate dehydratase large subunit: leuC (FAH67_03770); 3-isopropylmalate/(R)-2-methylmalate dehydratase small subunit: leuD (FAH67_03755). Then: (2R,3S)-3-Isopropylmalate <=> 2-Isopropylmaleate + H2O (R04001, EC 4.2.1.33). Catalysed by 3-isopropylmalate/(R)-2-methylmalate dehydratase large subunit: leuC; 3-isopropylmalate/(R)-2-methylmalate dehydratase small subunit: leuD.
3) (2R,3S)-3-Isopropylmalate => 4-Methyl-2-oxopentanoate. (2R,3S)-3-Isopropylmalate + NAD+ <=> (2S)-2-Isopropyl-3-oxosuccinate + NADH + H+ (R04426, EC 1.1.1.85). Catalysed by 3-isopropylmalate dehydrogenase: leuB (FAH67_03740). Then: 4-Methyl-2-oxopentanoate + CO2 <=> (2S)-2-Isopropyl-3-oxosuccinate (R01652). Non-enzymatic.

## Reaction sequence 7
1) D-Glucose 1-phosphate <=> dTDP-glucose. dTTP + D-Glucose 1-phosphate <=> Diphosphate + dTDP-glucose (R02328, EC 2.7.7.24). Catalysed by glucose-1-phosphate thymidylyltransferase: rfbA (FAH67_08985).
2) dTDP-glucose <=> dTDP-4-oxo-6-deoxy-D-glucose. dTDP-glucose <=> dTDP-4-oxo-6-deoxy-D-glucose + H2O (R06513, EC 4.2.1.46). Catalysed by dTDP-glucose 4,6-dehydratase: rfbB (FAH67_08990).
3) dTDP-4-oxo-6-deoxy-D-glucose <=> dTDP-4-dehydro-beta-L-rhamnose (R06514, EC 5.1.3.13). Catalysed by dTDP-4-dehydrorhamnose 3,5-epimerase: rfbC (FAH67_08980).
4) dTDP-4-dehydro-beta-L-rhamnose <=> dTDP-L-rhamnose. dTDP-L-rhamnose + NADP+ <=> dTDP-4-dehydro-beta-L-rhamnose + NADPH + H+ (R02777, EC 1.1.1.133). Catalysed by dTDP-4-dehydrorhamnose reductase: rfbD (FAH67_04660).

## Reaction sequence 8
1) Chorismate <=> Prephenate (R01715, EC 5.4.99.5). Catalysed by chorismate mutase / prephenate dehydratase: pheA (FAH67_02170).
2) Prephenate <=> Phenylpyruvate. Prephenate <=> Phenylpyruvate + H2O + CO2 (R01373, EC 4.2.1.51). Catalysed by chorismate mutase / prephenate dehydratase: pheA.
3) Phenylpyruvate <=> L-Phenylalanine. L-Phenylalanine + 2-Oxoglutarate <=> Phenylpyruvate + L-Glutamate (R00694, EC 2.6.1.1, 2.6.1.57, 2.6.1.9). Catalysed by aspartate aminotransferase: FAH67_06520; histidinol-phosphate aminotransferase: FAH67_06975; aromatic-amino-acid transaminase: FAH67_06560.

## Reaction sequence 9
1) L-Serine <=> O-Acetyl-L-serine. L-Serine + Acetyl-CoA <=> O-Acetyl-L-serine + CoA (R00586, EC 2.3.1.30). Catalysed by serine O-acetyltransferase: cysE (FAH67_06300).
2) O-Acetyl-L-serine + Hydrogen sulfide <=> L-Cysteine. O-Acetyl-L-serine + Hydrogen sulfide <=> L-Cysteine + Acetate (R00897, EC 2.5.1.47). Catalysed by cysteine synthase: cysK (FAH67_00935).

## Reaction sequence 10
1) Pyruvate <=> (S)-2-Acetolactate. (S)-2-Acetolactate + CO2 <=> 2 Pyruvate (R00226, EC 2.2.1.6). Catalysed by acetolactate synthase I/III small subunit: ilvN (FAH67_00530).
2) (S)-2-Acetolactate <=> 3-Hydroxy-3-methyl-2-oxobutanoic acid (R05071, EC 1.1.1.86). Catalysed by ketol-acid reductoisomerase: ilvC (FAH67_00520).
3) 3-Hydroxy-3-methyl-2-oxobutanoic acid <=> (R)-2,3-Dihydroxy-3-methylbutanoate. (R)-2,3-Dihydroxy-3-methylbutanoate + NADP+ <=> 3-Hydroxy-3-methyl-2-oxobutanoic acid + NADPH + H+ (R04440, EC 1.1.1.86). Catalysed by ketol-acid reductoisomerase: ilvC.
Alternative to steps 2-3: (S)-2-Acetolactate => (R)-2,3-Dihydroxy-3-methylbutanoate. (R)-2,3-Dihydroxy-3-methylbutanoate + NADP+ <=> (S)-2-Acetolactate + NADPH + H+ (R04439, EC 1.1.1.86). Catalysed by ketol-acid reductoisomerase: ilvC.
4) (R)-2,3-Dihydroxy-3-methylbutanoate <=> 3-Methyl-2-oxobutanoic acid. (R)-2,3-Dihydroxy-3-methylbutanoate <=> 3-Methyl-2-oxobutanoic acid + H2O (R04441, EC 4.2.1.9). Catalysed by dihydroxy-acid dehydratase: ilvD (FAH67_03195).
5) 3-Methyl-2-oxobutanoic acid <=> L-Valine. L-Valine + 2-Oxoglutarate <=> 3-Methyl-2-oxobutanoic acid + L-Glutamate (R01214, EC 2.6.1.42). Catalysed by branched-chain amino acid aminotransferase: ilvE (FAH67_00800).
6) New starting compound: 2-Oxobutanoate <=> (S)-2-Aceto-2-hydroxybutanoate. Pyruvate + 2-Oxobutanoate <=> (S)-2-Aceto-2-hydroxybutanoate + CO2 (R08648, EC 2.2.1.6). Catalysed by acetolactate synthase I/III small subunit: ilvN.
7) (S)-2-Aceto-2-hydroxybutanoate <=> (R)-3-Hydroxy-3-methyl-2-oxopentanoate (R05069, EC 1.1.1.86). Catalysed by ketol-acid reductoisomerase: ilvC.
8) (R)-3-Hydroxy-3-methyl-2-oxopentanoate <=> (R)-2,3-Dihydroxy-3-methylpentanoate. (R)-2,3-Dihydroxy-3-methylpentanoate + NADP+ <=> (R)-3-Hydroxy-3-methyl-2-oxopentanoate + NADPH + H+ (R05068, EC 1.1.1.86). Catalysed by ketol-acid reductoisomerase: ilvC.
9) (R)-2,3-Dihydroxy-3-methylpentanoate <=> (S)-3-Methyl-2-oxopentanoic acid. (R)-2,3-Dihydroxy-3-methylpentanoate <=> (S)-3-Methyl-2-oxopentanoic acid + H2O (R05070, EC 4.2.1.9). Catalysed by dihydroxy-acid dehydratase: ilvD.
10) (S)-3-Methyl-2-oxopentanoic acid <=> L-Isoleucine. L-Isoleucine + 2-Oxoglutarate <=> (S)-3-Methyl-2-oxopentanoic acid + L-Glutamate (R02199, EC 2.6.1.42). Catalysed by branched-chain amino acid aminotransferase: ilvE.

## Reaction sequence 11 (genes listed for only part of it)
1) GTP <=> 2,5-Diamino-6-(5-phospho-D-ribosylamino)pyrimidin-4(3H)-one. GTP + 4 H2O <=> Formate + 2,5-Diamino-6-(5-phospho-D-ribosylamino)pyrimidin-4(3H)-one + 2 Orthophosphate (R00425, EC 3.5.4.25). Catalysed by GTP cyclohydrolase II: ribA (FAH67_06090); 3,4-dihydroxy 2-butanone 4-phosphate synthase / GTP cyclohydrolase II: ribB (FAH67_02145).
2) 2,5-Diamino-6-(5-phospho-D-ribosylamino)pyrimidin-4(3H)-one <=> 5-Amino-6-(5'-phosphoribosylamino)uracil. 2,5-Diamino-6-(5-phospho-D-ribosylamino)pyrimidin-4(3H)-one + H2O <=> 5-Amino-6-(5'-phosphoribosylamino)uracil + Ammonia (R03459, EC 3.5.4.26). Catalysed by diaminohydroxyphosphoribosylaminopyrimidine deaminase / 5-amino-6-(5-phosphoribosylamino)uracil reductase: ribD (FAH67_11230).
3) 5-Amino-6-(5'-phosphoribosylamino)uracil <=> 5-Amino-6-(5'-phospho-D-ribitylamino)uracil. 5-Amino-6-(5'-phospho-D-ribitylamino)uracil + NADP+ <=> 5-Amino-6-(5'-phosphoribosylamino)uracil + NADPH + H+ (R03458, EC 1.1.1.193). Catalysed by diaminohydroxyphosphoribosylaminopyrimidine deaminase / 5-amino-6-(5-phosphoribosylamino)uracil reductase: ribD.
4) 5-Amino-6-(5'-phospho-D-ribitylamino)uracil <=> 5-Amino-6-(1-D-ribitylamino)uracil. Reaction R07280. No gene is listed for this step.
5) New starting compound: D-Ribulose 5-phosphate <=> L-3,4-Dihydroxybutan-2-one 4-phosphate. D-Ribulose 5-phosphate <=> L-3,4-Dihydroxybutan-2-one 4-phosphate + Formate (R07281, EC 4.1.99.12). Catalysed by 3,4-dihydroxy 2-butanone 4-phosphate synthase / GTP cyclohydrolase II: ribB.
6) 5-Amino-6-(1-D-ribitylamino)uracil + L-3,4-Dihydroxybutan-2-one 4-phosphate <=> 6,7-Dimethyl-8-(D-ribityl)lumazine. 5-Amino-6-(1-D-ribitylamino)uracil + L-3,4-Dihydroxybutan-2-one 4-phosphate <=> 6,7-Dimethyl-8-(D-ribityl)lumazine + 2 H2O + Orthophosphate (R04457, EC 2.5.1.78). Catalysed by 6,7-dimethyl-8-ribityllumazine synthase: FAH67_06710.
7) 6,7-Dimethyl-8-(D-ribityl)lumazine <=> Riboflavin. 2 6,7-Dimethyl-8-(D-ribityl)lumazine <=> Riboflavin + 5-Amino-6-(1-D-ribitylamino)uracil (R00066, EC 2.5.1.9). Catalysed by riboflavin synthase: FAH67_05000.
8) Riboflavin <=> FMN. ATP + Riboflavin <=> ADP + FMN (R00549, EC 2.7.1.26). Catalysed by riboflavin kinase / FMN adenylyltransferase: ribF (FAH67_05595).
9) FMN <=> FAD. ATP + FMN <=> Diphosphate + FAD (R00161, EC 2.7.7.2). Catalysed by riboflavin kinase / FMN adenylyltransferase: ribF.

## Reaction sequence 12 (genes listed for only part of it)
1) D-Glyceraldehyde 3-phosphate + Pyruvate <=> 1-Deoxy-D-xylulose 5-phosphate. Pyruvate + D-Glyceraldehyde 3-phosphate <=> 1-Deoxy-D-xylulose 5-phosphate + CO2 (R05636, EC 2.2.1.7). Catalysed by 1-deoxy-D-xylulose-5-phosphate synthase: FAH67_00045.
2) 1-Deoxy-D-xylulose 5-phosphate <=> 2-C-Methyl-D-erythritol 4-phosphate. 2-C-Methyl-D-erythritol 4-phosphate + NADP+ <=> 1-Deoxy-D-xylulose 5-phosphate + NADPH + H+ (R05688, EC 1.1.1.267). Catalysed by 1-deoxy-D-xylulose-5-phosphate reductoisomerase: FAH67_08810.
3) 2-C-Methyl-D-erythritol 4-phosphate <=> 4-(Cytidine 5'-diphospho)-2-C-methyl-D-erythritol. 2-C-Methyl-D-erythritol 4-phosphate + CTP <=> 4-(Cytidine 5'-diphospho)-2-C-methyl-D-erythritol + Diphosphate (R05633, EC 2.7.7.60). Catalysed by 2-C-methyl-D-erythritol 4-phosphate cytidylyltransferase: FAH67_04605.
4) 4-(Cytidine 5'-diphospho)-2-C-methyl-D-erythritol <=> 2-Phospho-4-(cytidine 5'-diphospho)-2-C-methyl-D-erythritol. 4-(Cytidine 5'-diphospho)-2-C-methyl-D-erythritol + ATP <=> 2-Phospho-4-(cytidine 5'-diphospho)-2-C-methyl-D-erythritol + ADP (R05634, EC 2.7.1.148). Catalysed by 4-diphosphocytidyl-2-C-methyl-D-erythritol kinase: ispE (FAH67_03365).
5) 2-Phospho-4-(cytidine 5'-diphospho)-2-C-methyl-D-erythritol <=> 2-C-Methyl-D-erythritol 2,4-cyclodiphosphate. 2-Phospho-4-(cytidine 5'-diphospho)-2-C-methyl-D-erythritol <=> 2-C-Methyl-D-erythritol 2,4-cyclodiphosphate + CMP (R05637, EC 4.6.1.12). Catalysed by 2-C-methyl-D-erythritol 2,4-cyclodiphosphate synthase: FAH67_04600.
6) 2-C-Methyl-D-erythritol 2,4-cyclodiphosphate <=> 1-Hydroxy-2-methyl-2-butenyl 4-diphosphate. 2-C-Methyl-D-erythritol 2,4-cyclodiphosphate + 2 Reduced ferredoxin <=> 1-Hydroxy-2-methyl-2-butenyl 4-diphosphate + H2O + 2 Oxidized ferredoxin (R08689, EC 1.17.7.1). Catalysed by (E)-4-hydroxy-3-methylbut-2-enyl-diphosphate synthase: ispG (FAH67_04820). Alternatively: 1-Hydroxy-2-methyl-2-butenyl 4-diphosphate + H2O + Oxidized flavodoxin <=> 2-C-Methyl-D-erythritol 2,4-cyclodiphosphate + Reduced flavodoxin (R10859, EC 1.17.7.3). Catalysed by (E)-4-hydroxy-3-methylbut-2-enyl-diphosphate synthase: ispG.
7) 1-Hydroxy-2-methyl-2-butenyl 4-diphosphate <=> Isopentenyl diphosphate. 1-Hydroxy-2-methyl-2-butenyl 4-diphosphate + 2 Reduced ferredoxin + 2 H+ <=> Isopentenyl diphosphate + 2 Oxidized ferredoxin + H2O (R05884, EC 1.17.7.4). Catalysed by 4-hydroxy-3-methylbut-2-en-1-yl diphosphate reductase: ispH (FAH67_07895).
8) Isopentenyl diphosphate <=> Dimethylallyl diphosphate. Reaction R01123. No gene is listed for this step.

## Reaction sequence 13 (genes listed for only part of it)
1) L-Aspartate <=> 4-Phospho-L-aspartate. Reaction R00480 (FAH67_01090), as in step 1 of reaction sequence 5.
2) 4-Phospho-L-aspartate <=> L-Aspartate 4-semialdehyde. Reaction R02291 (asd), as in step 2 of reaction sequence 5.
3) L-Aspartate 4-semialdehyde <=> (2S,4S)-4-Hydroxy-2,3,4,5-tetrahydrodipicolinate. L-Aspartate 4-semialdehyde + Pyruvate <=> (2S,4S)-4-Hydroxy-2,3,4,5-tetrahydrodipicolinate + H2O (R10147, EC 4.3.3.7). Catalysed by 4-hydroxy-tetrahydrodipicolinate synthase: FAH67_04705.
4) (2S,4S)-4-Hydroxy-2,3,4,5-tetrahydrodipicolinate <=> 2,3,4,5-Tetrahydrodipicolinate. 2,3,4,5-Tetrahydrodipicolinate + NAD+ + H2O <=> (2S,4S)-4-Hydroxy-2,3,4,5-tetrahydrodipicolinate + NADH + H+ (R04198, EC 1.17.1.8). Catalysed by 4-hydroxy-tetrahydrodipicolinate reductase: dapB (FAH67_10915). Alternatively: 2,3,4,5-Tetrahydrodipicolinate + NADP+ + H2O <=> (2S,4S)-4-Hydroxy-2,3,4,5-tetrahydrodipicolinate + NADPH + H+ (R04199, EC 1.17.1.8). Catalysed by 4-hydroxy-tetrahydrodipicolinate reductase: dapB.
5) 2,3,4,5-Tetrahydrodipicolinate <=> LL-2,6-Diaminoheptanedioate. Reaction R07613. No gene is listed for this step.
6) LL-2,6-Diaminoheptanedioate <=> meso-2,6-Diaminoheptanedioate (R02735, EC 5.1.1.7). Catalysed by diaminopimelate epimerase: dapF (FAH67_00925).
7) meso-2,6-Diaminoheptanedioate <=> L-Lysine. meso-2,6-Diaminoheptanedioate <=> L-Lysine + CO2 (R00451, EC 4.1.1.20). Catalysed by diaminopimelate decarboxylase: lysA (FAH67_08120).

## Reaction sequence 14 (genes listed for only part of it)
1) Chorismate <=> 4-Hydroxybenzoate. 4-Hydroxybenzoate + Pyruvate <=> Chorismate (R01302, EC 4.1.3.40). Catalysed by chorismate lyase: FAH67_05795.
2) 4-Hydroxybenzoate + all-trans-Polyprenyl diphosphate <=> 4-Hydroxy-3-polyprenylbenzoate. all-trans-Polyprenyl diphosphate + 4-Hydroxybenzoate <=> 4-Hydroxy-3-polyprenylbenzoate + Diphosphate (R05000, EC 2.5.1.39). Catalysed by 4-hydroxybenzoate polyprenyltransferase: FAH67_05790.
3) 4-Hydroxy-3-polyprenylbenzoate <=> 2-Polyprenylphenol. 2-Polyprenylphenol + CO2 <=> 4-Hydroxy-3-polyprenylbenzoate (R04985, EC 4.1.1.98). Catalysed by 4-hydroxy-3-polyprenylbenzoate decarboxylase: ubiD (FAH67_01565); flavin prenyltransferase: FAH67_08435.
4) 2-Polyprenylphenol <=> 2-Polyprenyl-6-hydroxyphenol. Reaction R08768. No gene is listed for this step.
5) 2-Polyprenyl-6-hydroxyphenol <=> 2-Polyprenyl-6-methoxyphenol. 2-Polyprenyl-6-hydroxyphenol + S-Adenosyl-L-methionine <=> 2-Polyprenyl-6-methoxyphenol + S-Adenosyl-L-homocysteine (R08769, EC 2.1.1.222). Catalysed by 2-polyprenyl-6-hydroxyphenyl methylase / 3-demethylubiquinone-9 3-methyltransferase: ubiG (FAH67_10985).
6) 2-Polyprenyl-6-methoxyphenol <=> 2-Methoxy-6-all-trans-polyprenyl-1,4-benzoquinol. Reaction R12658. No gene is listed for this step.
7) 2-Methoxy-6-all-trans-polyprenyl-1,4-benzoquinol <=> 5-Methoxy-2-methyl-3-(all-trans-polyprenyl)benzene-1,4-diol. S-Adenosyl-L-methionine + 2-Methoxy-6-all-trans-polyprenyl-1,4-benzoquinol <=> S-Adenosyl-L-homocysteine + 5-Methoxy-2-methyl-3-(all-trans-polyprenyl)benzene-1,4-diol (R09737, EC 2.1.1.201). Catalysed by demethylmenaquinone methyltransferase / 2-methoxy-6-polyprenyl-1,4-benzoquinol methylase: ubiE (FAH67_03160).
8) 5-Methoxy-2-methyl-3-(all-trans-polyprenyl)benzene-1,4-diol <=> 3-Demethylubiquinol. Reaction R12067. No gene is listed for this step.
9) 3-Demethylubiquinol <=> Ubiquinol. S-Adenosyl-L-methionine + 3-Demethylubiquinol <=> S-Adenosyl-L-homocysteine + Ubiquinol (R12657, EC 2.1.1.64). Catalysed by 2-polyprenyl-6-hydroxyphenyl methylase / 3-demethylubiquinone-9 3-methyltransferase: ubiG.

## Reaction sequence 15 (genes listed for only part of it)
1) Ammonia <=> L-Glutamine. ATP + L-Glutamate + Ammonia <=> ADP + Orthophosphate + L-Glutamine (R00253, EC 6.3.1.2). Catalysed by glutamine synthetase: glnA (FAH67_00425).
2) L-Glutamine <=> Carbamoyl phosphate. 2 ATP + L-Glutamine + HCO3- + H2O <=> 2 ADP + Orthophosphate + L-Glutamate + Carbamoyl phosphate (R00575, EC 6.3.5.5). Catalysed by carbamoyl-phosphate synthase large subunit: carB (FAH67_07845); carbamoyl-phosphate synthase small subunit: carA (FAH67_07815).
3) Carbamoyl phosphate <=> L-Citrulline. Carbamoyl phosphate + L-Ornithine <=> Orthophosphate + L-Citrulline (R01398, EC 2.1.3.3). Catalysed by ornithine carbamoyltransferase: FAH67_07085.
4) L-Citrulline <=> N-(L-Arginino)succinate. ATP + L-Citrulline + L-Aspartate <=> AMP + Diphosphate + N-(L-Arginino)succinate (R01954, EC 6.3.4.5). Catalysed by argininosuccinate synthase: argG (FAH67_10355).
5) N-(L-Arginino)succinate <=> L-Arginine. N-(L-Arginino)succinate <=> Fumarate + L-Arginine (R01086, EC 4.3.2.1). Catalysed by argininosuccinate lyase: argH (FAH67_01440).
6) L-Arginine <=> CO2 + Ammonia. Reaction R13308. No gene is listed for this step.

## Reaction sequence 16 (genes listed for only part of it)
1) Acetyl-CoA + Oxaloacetate <=> Citrate. Citrate + CoA <=> Acetyl-CoA + H2O + Oxaloacetate (R00351, EC 2.3.3.1). Catalysed by citrate synthase: gltA (FAH67_00975).
2) Citrate <=> cis-Aconitate. Citrate <=> cis-Aconitate + H2O (R01325, EC 4.2.1.3). Catalysed by aconitate hydratase 2 / 2-methylisocitrate dehydratase: acnB (FAH67_01450).
3) cis-Aconitate <=> Isocitrate. Isocitrate <=> cis-Aconitate + H2O (R01900, EC 4.2.1.3). Catalysed by aconitate hydratase 2 / 2-methylisocitrate dehydratase: acnB.
4) Isocitrate <=> Glyoxylate. Reaction R00479. No gene is listed for this step.
5) Acetyl-CoA + Glyoxylate => (S)-Malate. Reaction R00472 or R00473 then R10612. No gene is listed for this step.
6) (S)-Malate <=> Oxaloacetate. (S)-Malate + NAD+ <=> Oxaloacetate + NADH + H+ (R00342, EC 1.1.1.37). Catalysed by malate dehydrogenase: FAH67_03625.

## Reaction sequence 17 (genes listed for only part of it)
1) L-Valine <=> 3-Methyl-2-oxobutanoic acid. Reaction R01214 (ilvE), as in step 5 of reaction sequence 10.
2) 3-Methyl-2-oxobutanoic acid <=> 2-Dehydropantoate. 5,10-Methylenetetrahydrofolate + 3-Methyl-2-oxobutanoic acid + H2O <=> Tetrahydrofolate + 2-Dehydropantoate (R01226, EC 2.1.2.11). Catalysed by 3-methyl-2-oxobutanoate hydroxymethyltransferase: panB (FAH67_05300).
3) 2-Dehydropantoate <=> (R)-Pantoate. Reaction R02472. No gene is listed for this step.
4) New starting compound: L-Aspartate <=> beta-Alanine. L-Aspartate <=> beta-Alanine + CO2 (R00489, EC 4.1.1.11). Catalysed by aspartate 1-decarboxylase: FAH67_04910.
5) (R)-Pantoate + beta-Alanine <=> Pantothenate. ATP + (R)-Pantoate + beta-Alanine <=> AMP + Diphosphate + Pantothenate (R02473, EC 6.3.2.1). Catalysed by pantoate--beta-alanine ligase: FAH67_05295.

## Reaction sequence 18 (genes listed for only part of it)
1) Dimethylallyl diphosphate + Isopentenyl diphosphate <=> Geranyl diphosphate. Dimethylallyl diphosphate + Isopentenyl diphosphate <=> Diphosphate + Geranyl diphosphate (R01658, EC 2.5.1.1). Catalysed by farnesyl diphosphate synthase: FAH67_09395.
2) Geranyl diphosphate + Isopentenyl diphosphate <=> trans,trans-Farnesyl diphosphate. Geranyl diphosphate + Isopentenyl diphosphate <=> Diphosphate + trans,trans-Farnesyl diphosphate (R02003, EC 2.5.1.10). Catalysed by farnesyl diphosphate synthase: FAH67_09395.
3) trans,trans-Farnesyl diphosphate + Isopentenyl diphosphate <=> Geranylgeranyl diphosphate. Reaction R02061. No gene is listed for this step.

## Further reactions
Geranylgeranyl diphosphate <=> Prephytoene diphosphate. 2 Geranylgeranyl diphosphate <=> Diphosphate + Prephytoene diphosphate (R02065, EC 2.5.1.32). Catalysed by 15-cis-phytoene synthase: hpnD (FAH67_06640).
Prephytoene diphosphate <=> 15-cis-Phytoene. Prephytoene diphosphate <=> Diphosphate + 15-cis-Phytoene (R04218, EC 2.5.1.32). Catalysed by 15-cis-phytoene synthase: hpnD.
trans-Anhydromevalonate 5-phosphate <=> Isopentenyl phosphate. trans-Anhydromevalonate 5-phosphate <=> Isopentenyl phosphate + CO2 (R12895, EC 4.1.1.126). Catalysed by flavin prenyltransferase: FAH67_08435.
2-Phosphoglycolate <=> Glycolate. 2-Phosphoglycolate + H2O <=> Glycolate + Orthophosphate (R01334, EC 3.1.3.18). Catalysed by phosphoglycolate phosphatase: FAH67_01635, FAH67_09170.
Hydrogen peroxide <=> Oxygen. 2 Hydrogen peroxide <=> Oxygen + 2 H2O (R00009, EC 1.11.1.6). Catalysed by catalase: FAH67_10855.
Glycine <=> L-Serine. 5,10-Methylenetetrahydrofolate + Glycine + H2O <=> Tetrahydrofolate + L-Serine (R00945, EC 2.1.2.1). Catalysed by glycine hydroxymethyltransferase: FAH67_02905.
Hydroxypyruvate <=> D-Glycerate. D-Glycerate + NAD+ <=> Hydroxypyruvate + NADH + H+ (R01388, EC 1.1.1.29). Catalysed by glycerate dehydrogenase: FAH67_09495.
Glycine <=> Ammonia. Glycine + Tetrahydrofolate + NAD+ <=> 5,10-Methylenetetrahydrofolate + Ammonia + CO2 + NADH + H+ (R01221, EC 1.4.1.27). Catalysed by glycine cleavage system P protein (glycine dehydrogenase): gcvP (FAH67_07615); dihydrolipoyl dehydrogenase: lpdA (FAH67_00995), lpdA (FAH67_04355), FAH67_05435; glycine cleavage system T protein (aminomethyltransferase): gcvT (FAH67_07595); glycine cleavage system H protein: gcvH (FAH67_07605).
Demethylmenaquinol <=> Menaquinol. Demethylmenaquinol + S-Adenosyl-L-methionine <=> Menaquinol + S-Adenosyl-L-homocysteine (R09736, EC 2.1.1.163). Catalysed by demethylmenaquinone methyltransferase / 2-methoxy-6-polyprenyl-1,4-benzoquinol methylase: ubiE.
D-Mannose 6-phosphate <=> D-Mannose 1-phosphate (R01818, EC 5.4.2.8). Catalysed by phosphomannomutase / phosphoglucomutase: FAH67_04980.
Uroporphyrinogen III <=> Precorrin 2. 2 S-Adenosyl-L-methionine + Uroporphyrinogen III <=> 2 S-Adenosyl-L-homocysteine + Precorrin 2 (R03194, EC 2.1.1.107). Catalysed by uroporphyrinogen III methyltransferase / synthase: FAH67_02970.

Name of this pathway: Biosynthesis of secondary metabolites - Neisseria flavescens
KEGG pathway nfv01110
Class: Pathway map
